# Biosynthesis of secondary metabolites - Neptunomonas japonica (part 1 of 2)
KEGG pathway njp01110
Organism: Neptunomonas japonica (Prokaryotes > Bacteria > other Gammaproteobacteria > Neptunomonas)
Derived from the reference map by orthology, which does not show that the pathway is active here.
Only part of this genome's gene assignments is listed here.
Class: Pathway map

## Valine/isoleucine biosynthesis, pyruvate => valine / 2-oxobutanoate => isoleucine (module M00019, complete in this genome)
1) Pyruvate <=> (S)-2-Acetolactate. (S)-2-Acetolactate + CO2 <=> 2 Pyruvate (R00226, EC 2.2.1.6). Catalysed by acetolactate synthase I/II/III large subunit: ilvB (NEJAP_3337); acetolactate synthase I/III small subunit: ilvH (NEJAP_3336).
2) (S)-2-Acetolactate <=> 3-Hydroxy-3-methyl-2-oxobutanoic acid (R05071, EC 1.1.1.86). Catalysed by ketol-acid reductoisomerase: ilvC (NEJAP_3269).
3) 3-Hydroxy-3-methyl-2-oxobutanoic acid <=> (R)-2,3-Dihydroxy-3-methylbutanoate. (R)-2,3-Dihydroxy-3-methylbutanoate + NADP+ <=> 3-Hydroxy-3-methyl-2-oxobutanoic acid + NADPH + H+ (R04440, EC 1.1.1.86). Catalysed by ketol-acid reductoisomerase: ilvC.
  Alternative to steps 2-3: (S)-2-Acetolactate => (R)-2,3-Dihydroxy-3-methylbutanoate. (R)-2,3-Dihydroxy-3-methylbutanoate + NADP+ <=> (S)-2-Acetolactate + NADPH + H+ (R04439, EC 1.1.1.86). Catalysed by ketol-acid reductoisomerase: ilvC.
4) (R)-2,3-Dihydroxy-3-methylbutanoate <=> 3-Methyl-2-oxobutanoic acid. (R)-2,3-Dihydroxy-3-methylbutanoate <=> 3-Methyl-2-oxobutanoic acid + H2O (R04441, EC 4.2.1.9). Catalysed by dihydroxy-acid dehydratase: ilvD (NEJAP_0244).
5) 3-Methyl-2-oxobutanoic acid <=> L-Valine. L-Valine + 2-Oxoglutarate <=> 3-Methyl-2-oxobutanoic acid + L-Glutamate (R01214, EC 2.6.1.42). Catalysed by branched-chain amino acid aminotransferase: ilvE (NEJAP_0257).
6) New starting compound: 2-Oxobutanoate <=> (S)-2-Aceto-2-hydroxybutanoate. Pyruvate + 2-Oxobutanoate <=> (S)-2-Aceto-2-hydroxybutanoate + CO2 (R08648, EC 2.2.1.6). Catalysed by acetolactate synthase I/II/III large subunit: ilvB; acetolactate synthase I/III small subunit: ilvH.
7) (S)-2-Aceto-2-hydroxybutanoate <=> (R)-3-Hydroxy-3-methyl-2-oxopentanoate (R05069, EC 1.1.1.86). Catalysed by ketol-acid reductoisomerase: ilvC.
8) (R)-3-Hydroxy-3-methyl-2-oxopentanoate <=> (R)-2,3-Dihydroxy-3-methylpentanoate. (R)-2,3-Dihydroxy-3-methylpentanoate + NADP+ <=> (R)-3-Hydroxy-3-methyl-2-oxopentanoate + NADPH + H+ (R05068, EC 1.1.1.86). Catalysed by ketol-acid reductoisomerase: ilvC.
9) (R)-2,3-Dihydroxy-3-methylpentanoate <=> (S)-3-Methyl-2-oxopentanoic acid. (R)-2,3-Dihydroxy-3-methylpentanoate <=> (S)-3-Methyl-2-oxopentanoic acid + H2O (R05070, EC 4.2.1.9). Catalysed by dihydroxy-acid dehydratase: ilvD.
10) (S)-3-Methyl-2-oxopentanoic acid <=> L-Isoleucine. L-Isoleucine + 2-Oxoglutarate <=> (S)-3-Methyl-2-oxopentanoic acid + L-Glutamate (R02199, EC 2.6.1.42). Catalysed by branched-chain amino acid aminotransferase: ilvE.

## Heme biosynthesis, plants and bacteria, glutamate => heme (module M00121, complete in this genome)
1) L-Glutamate <=> L-Glutamyl-tRNA(Glu). tRNA(Glu) + L-Glutamate + ATP <=> L-Glutamyl-tRNA(Glu) + Diphosphate + AMP (R05578, EC 6.1.1.17). Catalysed by glutamyl-tRNA synthetase: gltX (NEJAP_1218).
2) L-Glutamyl-tRNA(Glu) <=> (S)-4-Amino-5-oxopentanoate. L-Glutamyl-tRNA(Glu) + NADPH + H+ <=> (S)-4-Amino-5-oxopentanoate + tRNA(Glu) + NADP+ (R04109, EC 1.2.1.70). Catalysed by glutamyl-tRNA reductase: hemA (NEJAP_3227).
3) (S)-4-Amino-5-oxopentanoate <=> 5-Aminolevulinate. 5-Aminolevulinate <=> (S)-4-Amino-5-oxopentanoate (R02272, EC 5.4.3.8). Catalysed by glutamate-1-semialdehyde 2,1-aminomutase: hemL (NEJAP_3590).
4) 5-Aminolevulinate <=> Porphobilinogen. 2 5-Aminolevulinate <=> Porphobilinogen + 2 H2O (R00036, EC 4.2.1.24). Catalysed by porphobilinogen synthase: hemB (NEJAP_0174).
5) Porphobilinogen <=> Hydroxymethylbilane. 4 Porphobilinogen + H2O <=> Hydroxymethylbilane + 4 Ammonia (R00084, EC 2.5.1.61). Catalysed by hydroxymethylbilane synthase: hemC (NEJAP_3462).
6) Hydroxymethylbilane <=> Uroporphyrinogen III. Hydroxymethylbilane <=> Uroporphyrinogen III + H2O (R03165, EC 4.2.1.75). Catalysed by uroporphyrinogen-III synthase: hemD (NEJAP_3463).
7) Uroporphyrinogen III <=> Coproporphyrinogen III. Uroporphyrinogen III <=> Coproporphyrinogen III + 4 CO2 (R03197, EC 4.1.1.37). Catalysed by uroporphyrinogen decarboxylase: hemE (NEJAP_0378).
8) Coproporphyrinogen III <=> Protoporphyrinogen IX. Coproporphyrinogen III + Oxygen <=> Protoporphyrinogen IX + 2 CO2 + 2 H2O (R03220, EC 1.3.3.3). Catalysed by coproporphyrinogen III oxidase: hemF (NEJAP_0025). Alternatively: Coproporphyrinogen III + 2 S-Adenosyl-L-methionine <=> Protoporphyrinogen IX + 2 CO2 + 2 L-Methionine + 2 5'-Deoxyadenosine (R06895, EC 1.3.98.3). Catalysed by oxygen-independent coproporphyrinogen III oxidase: NEJAP_1258.
9) Protoporphyrinogen IX => Protoporphyrin. Protoporphyrinogen IX + 3 Acceptor <=> Protoporphyrin + 3 Reduced acceptor (R12605, EC 1.3.99.-). Catalysed by protoporphyrinogen IX oxidase: NEJAP_0340.
10) Protoporphyrin <=> Heme. Protoporphyrin + Fe2+ <=> Heme + 2 H+ (R00310, EC 4.98.1.1). Catalysed by protoporphyrin/coproporphyrin ferrochelatase: NEJAP_0139, NEJAP_3001.

## Riboflavin biosynthesis, plants and bacteria, GTP => riboflavin/FMN/FAD (module M00125, complete in this genome)
1) GTP <=> 2,5-Diamino-6-(5-phospho-D-ribosylamino)pyrimidin-4(3H)-one. GTP + 4 H2O <=> Formate + 2,5-Diamino-6-(5-phospho-D-ribosylamino)pyrimidin-4(3H)-one + 2 Orthophosphate (R00425, EC 3.5.4.25). Catalysed by GTP cyclohydrolase II: ribA (NEJAP_0399); 3,4-dihydroxy 2-butanone 4-phosphate synthase / GTP cyclohydrolase II: ribBA (NEJAP_0390).
2) 2,5-Diamino-6-(5-phospho-D-ribosylamino)pyrimidin-4(3H)-one <=> 5-Amino-6-(5'-phosphoribosylamino)uracil. 2,5-Diamino-6-(5-phospho-D-ribosylamino)pyrimidin-4(3H)-one + H2O <=> 5-Amino-6-(5'-phosphoribosylamino)uracil + Ammonia (R03459, EC 3.5.4.26). Catalysed by diaminohydroxyphosphoribosylaminopyrimidine deaminase / 5-amino-6-(5-phosphoribosylamino)uracil reductase: ribD (NEJAP_0388).
3) 5-Amino-6-(5'-phosphoribosylamino)uracil <=> 5-Amino-6-(5'-phospho-D-ribitylamino)uracil. 5-Amino-6-(5'-phospho-D-ribitylamino)uracil + NADP+ <=> 5-Amino-6-(5'-phosphoribosylamino)uracil + NADPH + H+ (R03458, EC 1.1.1.193). Catalysed by diaminohydroxyphosphoribosylaminopyrimidine deaminase / 5-amino-6-(5-phosphoribosylamino)uracil reductase: ribD.
4) 5-Amino-6-(5'-phospho-D-ribitylamino)uracil <=> 5-Amino-6-(1-D-ribitylamino)uracil. 5-Amino-6-(5'-phospho-D-ribitylamino)uracil + H2O <=> 5-Amino-6-(1-D-ribitylamino)uracil + Orthophosphate (R07280, EC 3.1.3.104). Catalysed by FMN hydrolase / 5-amino-6-(5-phospho-D-ribitylamino)uracil phosphatase: NEJAP_0270.
5) New starting compound: D-Ribulose 5-phosphate <=> L-3,4-Dihydroxybutan-2-one 4-phosphate. D-Ribulose 5-phosphate <=> L-3,4-Dihydroxybutan-2-one 4-phosphate + Formate (R07281, EC 4.1.99.12). Catalysed by 3,4-dihydroxy 2-butanone 4-phosphate synthase / GTP cyclohydrolase II: ribBA.
6) 5-Amino-6-(1-D-ribitylamino)uracil + L-3,4-Dihydroxybutan-2-one 4-phosphate <=> 6,7-Dimethyl-8-(D-ribityl)lumazine. 5-Amino-6-(1-D-ribitylamino)uracil + L-3,4-Dihydroxybutan-2-one 4-phosphate <=> 6,7-Dimethyl-8-(D-ribityl)lumazine + 2 H2O + Orthophosphate (R04457, EC 2.5.1.78). Catalysed by 6,7-dimethyl-8-ribityllumazine synthase: NEJAP_0391, NEJAP_1300.
7) 6,7-Dimethyl-8-(D-ribityl)lumazine <=> Riboflavin. 2 6,7-Dimethyl-8-(D-ribityl)lumazine <=> Riboflavin + 5-Amino-6-(1-D-ribitylamino)uracil (R00066, EC 2.5.1.9). Catalysed by riboflavin synthase: NEJAP_0389, NEJAP_2284.
8) Riboflavin <=> FMN. ATP + Riboflavin <=> ADP + FMN (R00549, EC 2.7.1.26). Catalysed by riboflavin kinase / FMN adenylyltransferase: ribF (NEJAP_3370).
9) FMN <=> FAD. ATP + FMN <=> Diphosphate + FAD (R00161, EC 2.7.7.2). Catalysed by riboflavin kinase / FMN adenylyltransferase: ribF.

## Histidine biosynthesis, PRPP => histidine (module M00026, complete in this genome)
1) 5-Phospho-alpha-D-ribose 1-diphosphate <=> 1-(5-Phospho-D-ribosyl)-ATP. 1-(5-Phospho-D-ribosyl)-ATP + Diphosphate <=> ATP + 5-Phospho-alpha-D-ribose 1-diphosphate (R01071, EC 2.4.2.17). Catalysed by ATP phosphoribosyltransferase: hisG (NEJAP_2761); ATP phosphoribosyltransferase regulatory subunit: hisZ (NEJAP_3048).
2) 1-(5-Phospho-D-ribosyl)-ATP <=> Phosphoribosyl-AMP. 1-(5-Phospho-D-ribosyl)-ATP + H2O <=> Phosphoribosyl-AMP + Diphosphate (R04035, EC 3.6.1.31). Catalysed by phosphoribosyl-ATP pyrophosphohydrolase: hisE (NEJAP_3633).
3) Phosphoribosyl-AMP <=> 5-(5-Phospho-D-ribosylaminoformimino)-1-(5-phosphoribosyl)-imidazole-4-carboxamide. Phosphoribosyl-AMP + H2O <=> 5-(5-Phospho-D-ribosylaminoformimino)-1-(5-phosphoribosyl)-imidazole-4-carboxamide (R04037, EC 3.5.4.19). Catalysed by phosphoribosyl-AMP cyclohydrolase: NEJAP_2812, NEJAP_3634.
4) 5-(5-Phospho-D-ribosylaminoformimino)-1-(5-phosphoribosyl)-imidazole-4-carboxamide <=> N-(5'-Phospho-D-1'-ribulosylformimino)-5-amino-1-(5''-phospho-D-ribosyl)-4-imidazolecarboxamide (R04640, EC 5.3.1.16). Catalysed by phosphoribosylformimino-5-aminoimidazole carboxamide ribotide isomerase: hisA (NEJAP_1467).
5) N-(5'-Phospho-D-1'-ribulosylformimino)-5-amino-1-(5''-phospho-D-ribosyl)-4-imidazolecarboxamide <=> D-erythro-1-(Imidazol-4-yl)glycerol 3-phosphate. N-(5'-Phospho-D-1'-ribulosylformimino)-5-amino-1-(5''-phospho-D-ribosyl)-4-imidazolecarboxamide + L-Glutamine <=> D-erythro-1-(Imidazol-4-yl)glycerol 3-phosphate + 1-(5'-Phosphoribosyl)-5-amino-4-imidazolecarboxamide + L-Glutamate (R04558, EC 4.3.2.10). Catalysed by imidazole glycerol-phosphate synthase subunit HisF: hisF (NEJAP_0161); imidazole glycerol-phosphate synthase subunit HisH: hisH (NEJAP_0160).
6) D-erythro-1-(Imidazol-4-yl)glycerol 3-phosphate <=> 3-(Imidazol-4-yl)-2-oxopropyl phosphate. D-erythro-1-(Imidazol-4-yl)glycerol 3-phosphate <=> 3-(Imidazol-4-yl)-2-oxopropyl phosphate + H2O (R03457, EC 4.2.1.19). Catalysed by imidazoleglycerol-phosphate dehydratase: hisB (NEJAP_0159).
7) 3-(Imidazol-4-yl)-2-oxopropyl phosphate <=> L-Histidinol phosphate. L-Histidinol phosphate + 2-Oxoglutarate <=> 3-(Imidazol-4-yl)-2-oxopropyl phosphate + L-Glutamate (R03243, EC 2.6.1.9). Catalysed by histidinol-phosphate aminotransferase: hisC (NEJAP_2112).
8) L-Histidinol phosphate <=> L-Histidinol. Reaction R03013.
9) L-Histidinol <=> L-Histidinal. L-Histidinol + NAD+ <=> L-Histidinal + NADH + H+ (R03012, EC 1.1.1.23). Catalysed by histidinol dehydrogenase: hisD (NEJAP_2760).
10) L-Histidinal <=> L-Histidine. L-Histidinal + H2O + NAD+ <=> L-Histidine + NADH + H+ (R01163, EC 1.1.1.23). Catalysed by histidinol dehydrogenase: hisD.

## Ubiquinone biosynthesis, prokaryotes, chorismate (+ polyprenyl-PP) => ubiquinol (module M00117, complete in this genome)
1) Chorismate <=> 4-Hydroxybenzoate. 4-Hydroxybenzoate + Pyruvate <=> Chorismate (R01302, EC 4.1.3.40). Catalysed by chorismate lyase: ubiC (NEJAP_3655).
2) 4-Hydroxybenzoate + all-trans-Polyprenyl diphosphate <=> 4-Hydroxy-3-polyprenylbenzoate. all-trans-Polyprenyl diphosphate + 4-Hydroxybenzoate <=> 4-Hydroxy-3-polyprenylbenzoate + Diphosphate (R05000, EC 2.5.1.39). Catalysed by 4-hydroxybenzoate polyprenyltransferase: ubiA (NEJAP_3656).
3) 4-Hydroxy-3-polyprenylbenzoate <=> 2-Polyprenylphenol. 2-Polyprenylphenol + CO2 <=> 4-Hydroxy-3-polyprenylbenzoate (R04985, EC 4.1.1.98). Catalysed by 4-hydroxy-3-polyprenylbenzoate decarboxylase: ubiD (NEJAP_3468); flavin prenyltransferase: ubiX (NEJAP_2885).
4) 2-Polyprenylphenol <=> 2-Polyprenyl-6-hydroxyphenol. 2-Polyprenylphenol + NADPH + H+ + Oxygen <=> 2-Polyprenyl-6-hydroxyphenol + NADP+ + H2O (R08768, EC 1.14.13.240). Catalysed by 2-polyprenylphenol 6-hydroxylase: NEJAP_3449.
5) 2-Polyprenyl-6-hydroxyphenol <=> 2-Polyprenyl-6-methoxyphenol. 2-Polyprenyl-6-hydroxyphenol + S-Adenosyl-L-methionine <=> 2-Polyprenyl-6-methoxyphenol + S-Adenosyl-L-homocysteine (R08769, EC 2.1.1.222). Catalysed by 2-polyprenyl-6-hydroxyphenyl methylase / 3-demethylubiquinone-9 3-methyltransferase: ubiG (NEJAP_0882).
6) 2-Polyprenyl-6-methoxyphenol <=> 2-Methoxy-6-all-trans-polyprenyl-1,4-benzoquinol. 2-Polyprenyl-6-methoxyphenol + Oxygen <=> 2-Methoxy-6-all-trans-polyprenyl-1,4-benzoquinol + H2O (R12658, EC 1.14.13.-). Catalysed by 2-octaprenyl-6-methoxyphenol hydroxylase: ubiH (NEJAP_3450).
7) 2-Methoxy-6-all-trans-polyprenyl-1,4-benzoquinol <=> 5-Methoxy-2-methyl-3-(all-trans-polyprenyl)benzene-1,4-diol. S-Adenosyl-L-methionine + 2-Methoxy-6-all-trans-polyprenyl-1,4-benzoquinol <=> S-Adenosyl-L-homocysteine + 5-Methoxy-2-methyl-3-(all-trans-polyprenyl)benzene-1,4-diol (R09737, EC 2.1.1.201). Catalysed by demethylmenaquinone methyltransferase / 2-methoxy-6-polyprenyl-1,4-benzoquinol methylase: ubiE (NEJAP_0342).
8) 5-Methoxy-2-methyl-3-(all-trans-polyprenyl)benzene-1,4-diol <=> 3-Demethylubiquinol. 5-Methoxy-2-methyl-3-(all-trans-polyprenyl)benzene-1,4-diol + Reduced acceptor + Oxygen <=> 3-Demethylubiquinol + Acceptor + H2O (R12067, EC 1.14.99.60). Catalysed by 3-demethoxyubiquinol 3-hydroxylase: NEJAP_1801.
9) 3-Demethylubiquinol <=> Ubiquinol. S-Adenosyl-L-methionine + 3-Demethylubiquinol <=> S-Adenosyl-L-homocysteine + Ubiquinol (R12657, EC 2.1.1.64). Catalysed by 2-polyprenyl-6-hydroxyphenyl methylase / 3-demethylubiquinone-9 3-methyltransferase: ubiG.

## Siroheme biosynthesis, glutamyl-tRNA => siroheme (module M00846, complete in this genome)
1) L-Glutamyl-tRNA(Glu) <=> (S)-4-Amino-5-oxopentanoate. Reaction R04109 (hemA), as in step 2 of module M00121.
2) (S)-4-Amino-5-oxopentanoate <=> 5-Aminolevulinate. Reaction R02272 (hemL), as in step 3 of module M00121.
3) 5-Aminolevulinate <=> Porphobilinogen. Reaction R00036 (hemB), as in step 4 of module M00121.
4) Porphobilinogen <=> Hydroxymethylbilane. Reaction R00084 (hemC), as in step 5 of module M00121.
5) Hydroxymethylbilane <=> Uroporphyrinogen III. Reaction R03165 (hemD), as in step 6 of module M00121.
6) Uroporphyrinogen III <=> Precorrin 2. 2 S-Adenosyl-L-methionine + Uroporphyrinogen III <=> 2 S-Adenosyl-L-homocysteine + Precorrin 2 (R03194, EC 2.1.1.107). Catalysed by uroporphyrin-III C-methyltransferase / precorrin-2 dehydrogenase / sirohydrochlorin ferrochelatase: cysG (NEJAP_1035); uroporphyrin-III C-methyltransferase: hemX (NEJAP_3464).
7) Precorrin 2 <=> Sirohydrochlorin. Precorrin 2 + NAD+ <=> Sirohydrochlorin + NADH + H+ (R03947, EC 1.3.1.76). Catalysed by uroporphyrin-III C-methyltransferase / precorrin-2 dehydrogenase / sirohydrochlorin ferrochelatase: cysG.
8) Sirohydrochlorin <=> Siroheme. Siroheme + 2 H+ <=> Fe2+ + Sirohydrochlorin (R02864, EC 4.99.1.4). Catalysed by uroporphyrin-III C-methyltransferase / precorrin-2 dehydrogenase / sirohydrochlorin ferrochelatase: cysG.

## Shikimate pathway, phosphoenolpyruvate + erythrose-4P => chorismate (module M00022, complete in this genome)
1) Phosphoenolpyruvate + D-Erythrose 4-phosphate <=> 2-Dehydro-3-deoxy-D-arabino-heptonate 7-phosphate. Phosphoenolpyruvate + D-Erythrose 4-phosphate + H2O <=> 2-Dehydro-3-deoxy-D-arabino-heptonate 7-phosphate + Orthophosphate (R01826, EC 2.5.1.54). Catalysed by 3-deoxy-7-phosphoheptulonate synthase: NEJAP_1665, NEJAP_2687.
2) 2-Dehydro-3-deoxy-D-arabino-heptonate 7-phosphate <=> 3-Dehydroquinate. 2-Dehydro-3-deoxy-D-arabino-heptonate 7-phosphate <=> 3-Dehydroquinate + Orthophosphate (R03083, EC 4.2.3.4). Catalysed by 3-dehydroquinate synthase: aroB (NEJAP_0360).
3) 3-Dehydroquinate <=> 3-Dehydroshikimate. 3-Dehydroquinate <=> 3-Dehydroshikimate + H2O (R03084, EC 4.2.1.10). Catalysed by 3-dehydroquinate dehydratase II: aroQ (NEJAP_2973).
4) 3-Dehydroshikimate <=> Shikimate. Shikimate + NADP+ <=> 3-Dehydroshikimate + NADPH + H+ (R02413, EC 1.1.1.25). Catalysed by shikimate dehydrogenase: aroE (NEJAP_0026).
5) Shikimate <=> Shikimate 3-phosphate. ATP + Shikimate <=> ADP + Shikimate 3-phosphate (R02412, EC 2.7.1.71). Catalysed by shikimate kinase: aroK (NEJAP_0359).
6) Shikimate 3-phosphate <=> 5-O-(1-Carboxyvinyl)-3-phosphoshikimate. Phosphoenolpyruvate + Shikimate 3-phosphate <=> Orthophosphate + 5-O-(1-Carboxyvinyl)-3-phosphoshikimate (R03460, EC 2.5.1.19). Catalysed by 3-phosphoshikimate 1-carboxyvinyltransferase: NEJAP_2252; cyclohexadieny/prephenate dehydrogenase / 3-phosphoshikimate 1-carboxyvinyltransferase: NEJAP_0886.
7) 5-O-(1-Carboxyvinyl)-3-phosphoshikimate <=> Chorismate. 5-O-(1-Carboxyvinyl)-3-phosphoshikimate <=> Chorismate + Orthophosphate (R01714, EC 4.2.3.5). Catalysed by chorismate synthase: aroC (NEJAP_1630).

## Tryptophan biosynthesis, chorismate => tryptophan (module M00023, complete in this genome)
1) Chorismate <=> Anthranilate. Chorismate + Ammonia <=> Anthranilate + Pyruvate + H2O (R00985, EC 4.1.3.27). Catalysed by anthranilate synthase component I: trpE (NEJAP_0527); anthranilate synthase component II: NEJAP_0528, NEJAP_0839. Alternatively: Chorismate + L-Glutamine <=> Anthranilate + Pyruvate + L-Glutamate (R00986, EC 4.1.3.27). Catalysed by anthranilate synthase component I: trpE; anthranilate synthase component II: NEJAP_0528, NEJAP_0839.
2) Anthranilate <=> N-(5-Phospho-D-ribosyl)anthranilate. N-(5-Phospho-D-ribosyl)anthranilate + Diphosphate <=> Anthranilate + 5-Phospho-alpha-D-ribose 1-diphosphate (R01073, EC 2.4.2.18). Catalysed by anthranilate phosphoribosyltransferase: trpD (NEJAP_0840).
3) N-(5-Phospho-D-ribosyl)anthranilate <=> 1-(2-Carboxyphenylamino)-1-deoxy-D-ribulose 5-phosphate (R03509, EC 5.3.1.24). Catalysed by phosphoribosylanthranilate isomerase: trpF (NEJAP_1476).
4) 1-(2-Carboxyphenylamino)-1-deoxy-D-ribulose 5-phosphate <=> Indoleglycerol phosphate. 1-(2-Carboxyphenylamino)-1-deoxy-D-ribulose 5-phosphate <=> Indoleglycerol phosphate + CO2 + H2O (R03508, EC 4.1.1.48). Catalysed by indole-3-glycerol phosphate synthase: trpC (NEJAP_0841).
5) Indoleglycerol phosphate <=> L-Tryptophan. L-Serine + Indoleglycerol phosphate <=> L-Tryptophan + D-Glyceraldehyde 3-phosphate + H2O (R02722, EC 4.2.1.20). Catalysed by tryptophan synthase alpha chain: NEJAP_1478, NEJAP_2103; tryptophan synthase beta chain: NEJAP_1241, NEJAP_1477, NEJAP_2102.

## Glyoxylate cycle (module M00012, complete in this genome)
1) Acetyl-CoA + Oxaloacetate <=> Citrate. Citrate + CoA <=> Acetyl-CoA + H2O + Oxaloacetate (R00351, EC 2.3.3.1, 2.3.3.5). Catalysed by citrate synthase: gltA (NEJAP_2392); 2-methylcitrate synthase: prpC (NEJAP_1498).
2) Citrate <=> cis-Aconitate. Citrate <=> cis-Aconitate + H2O (R01325, EC 4.2.1.3). Catalysed by aconitate hydratase 2 / 2-methylisocitrate dehydratase: acnB (NEJAP_1836).
3) cis-Aconitate <=> Isocitrate. Isocitrate <=> cis-Aconitate + H2O (R01900, EC 4.2.1.3). Catalysed by aconitate hydratase 2 / 2-methylisocitrate dehydratase: acnB.
4) Isocitrate <=> Glyoxylate. Isocitrate <=> Succinate + Glyoxylate (R00479, EC 4.1.3.1). Catalysed by isocitrate/methylisocitrate lyase: aceA (NEJAP_2047).
5) Acetyl-CoA + Glyoxylate <=> (S)-Malate. (S)-Malate + CoA <=> Acetyl-CoA + H2O + Glyoxylate (R00472, EC 2.3.3.9). Catalysed by malate synthase: aceB (NEJAP_0326).
6) (S)-Malate <=> Oxaloacetate. (S)-Malate + NAD+ <=> Oxaloacetate + NADH + H+ (R00342, EC 1.1.1.37). Catalysed by malate dehydrogenase: mdh (NEJAP_1363).

## Threonine biosynthesis, aspartate => homoserine => threonine (module M00018, complete in this genome)
1) L-Aspartate <=> 4-Phospho-L-aspartate. ATP + L-Aspartate <=> ADP + 4-Phospho-L-aspartate (R00480, EC 2.7.2.4). Catalysed by aspartate kinase: lysC (NEJAP_0653).
2) 4-Phospho-L-aspartate <=> L-Aspartate 4-semialdehyde. L-Aspartate 4-semialdehyde + Orthophosphate + NADP+ <=> 4-Phospho-L-aspartate + NADPH + H+ (R02291, EC 1.2.1.11). Catalysed by aspartate-semialdehyde dehydrogenase: NEJAP_1472, NEJAP_1473.
3) L-Aspartate 4-semialdehyde <=> L-Homoserine. L-Homoserine + NAD+ <=> L-Aspartate 4-semialdehyde + NADH + H+ (R01773, EC 1.1.1.3). Catalysed by homoserine dehydrogenase: NEJAP_0485. Alternatively: L-Homoserine + NADP+ <=> L-Aspartate 4-semialdehyde + NADPH + H+ (R01775, EC 1.1.1.3). Catalysed by homoserine dehydrogenase: NEJAP_0485.
4) L-Homoserine <=> O-Phospho-L-homoserine. ATP + L-Homoserine <=> ADP + O-Phospho-L-homoserine (R01771, EC 2.7.1.39). Catalysed by phosphoserine / homoserine phosphotransferase: thrH (NEJAP_1636); homoserine kinase type II: thrB2 (NEJAP_3642).
5) O-Phospho-L-homoserine <=> L-Threonine. O-Phospho-L-homoserine + H2O <=> L-Threonine + Orthophosphate (R01466, EC 4.2.3.1). Catalysed by threonine synthase: thrC (NEJAP_0486).

## Leucine biosynthesis, 2-oxoisovalerate => 2-oxoisocaproate (module M00432, complete in this genome)
1) 3-Methyl-2-oxobutanoic acid + Acetyl-CoA <=> alpha-Isopropylmalate. alpha-Isopropylmalate + CoA <=> Acetyl-CoA + 3-Methyl-2-oxobutanoic acid + H2O (R01213, EC 2.3.3.13). Catalysed by 2-isopropylmalate synthase: NEJAP_0541, NEJAP_0545.
2) alpha-Isopropylmalate <=> (2R,3S)-3-Isopropylmalate. alpha-Isopropylmalate <=> 2-Isopropylmaleate + H2O (R03968, EC 4.2.1.33). Catalysed by 3-isopropylmalate/(R)-2-methylmalate dehydratase large subunit: leuC (NEJAP_1469); 3-isopropylmalate/(R)-2-methylmalate dehydratase small subunit: leuD (NEJAP_1470). Then: (2R,3S)-3-Isopropylmalate <=> 2-Isopropylmaleate + H2O (R04001, EC 4.2.1.33). Catalysed by 3-isopropylmalate/(R)-2-methylmalate dehydratase large subunit: leuC; 3-isopropylmalate/(R)-2-methylmalate dehydratase small subunit: leuD.
3) (2R,3S)-3-Isopropylmalate => 4-Methyl-2-oxopentanoate. (2R,3S)-3-Isopropylmalate + NAD+ <=> (2S)-2-Isopropyl-3-oxosuccinate + NADH + H+ (R04426, EC 1.1.1.85). Catalysed by 3-isopropylmalate dehydrogenase: leuB (NEJAP_1471). Then: 4-Methyl-2-oxopentanoate + CO2 <=> (2S)-2-Isopropyl-3-oxosuccinate (R01652). Non-enzymatic.

## Cysteine biosynthesis, serine => cysteine (module M00021, complete in this genome)
1) L-Serine <=> O-Acetyl-L-serine. L-Serine + Acetyl-CoA <=> O-Acetyl-L-serine + CoA (R00586, EC 2.3.1.30). Catalysed by serine O-acetyltransferase: cysE (NEJAP_0458), NEJAP_0910.
2) O-Acetyl-L-serine + Hydrogen sulfide <=> L-Cysteine. O-Acetyl-L-serine + Hydrogen sulfide <=> L-Cysteine + Acetate (R00897, EC 2.5.1.47). Catalysed by cysteine synthase: NEJAP_1002, NEJAP_3352.

## Photorespiration (module M00532, partly present)
1) D-Ribulose 1,5-bisphosphate <=> 2-Phosphoglycolate + 3-Phospho-D-glycerate. Reaction R03140.
2) 2-Phosphoglycolate <=> Glycolate. 2-Phosphoglycolate + H2O <=> Glycolate + Orthophosphate (R01334, EC 3.1.3.18). Catalysed by phosphoglycolate phosphatase: NEJAP_0786, NEJAP_1346.
3) Glycolate + Oxygen <=> Glyoxylate + Hydrogen peroxide (R00475, EC 1.1.3.15). Catalysed by glycolate dehydrogenase FAD-linked subunit: NEJAP_2325, NEJAP_2494; glycolate dehydrogenase FAD-binding subunit: NEJAP_2326, NEJAP_2493; glycolate dehydrogenase iron-sulfur subunit: NEJAP_2327, NEJAP_2492.
4) Hydrogen peroxide <=> Oxygen. 2 Hydrogen peroxide <=> Oxygen + 2 H2O (R00009, EC 1.11.1.6). Catalysed by catalase: katE (NEJAP_3196).
5) From the product of step 3: Glyoxylate + L-Glutamate <=> 2-Oxoglutarate + Glycine. Glycine + 2-Oxoglutarate <=> Glyoxylate + L-Glutamate (R00372, EC 2.6.1.44). Catalysed by alanine-glyoxylate transaminase / serine-glyoxylate transaminase / serine-pyruvate transaminase: NEJAP_1372.
  Alternative to step 5: Glyoxylate => Glycine. L-Alanine + Glyoxylate <=> Pyruvate + Glycine (R00369, EC 2.6.1.44). Catalysed by alanine-glyoxylate transaminase / serine-glyoxylate transaminase / serine-pyruvate transaminase: NEJAP_1372.
6) Glycine <=> L-Serine. 5,10-Methylenetetrahydrofolate + Glycine + H2O <=> Tetrahydrofolate + L-Serine (R00945, EC 2.1.2.1). Catalysed by glycine hydroxymethyltransferase: NEJAP_0386, NEJAP_0601, NEJAP_2660.
7) L-Serine + Glyoxylate <=> Hydroxypyruvate + Glycine (R00588, EC 2.6.1.45). Catalysed by alanine-glyoxylate transaminase / serine-glyoxylate transaminase / serine-pyruvate transaminase: NEJAP_1372.
8) Hydroxypyruvate <=> D-Glycerate. D-Glycerate + NAD+ <=> Hydroxypyruvate + NADH + H+ (R01388, EC 1.1.1.29, 1.1.1.81). Catalysed by glycerate dehydrogenase: hprA (NEJAP_2092); glyoxylate/hydroxypyruvate reductase: ghrA (NEJAP_1301). Alternatively: D-Glycerate + NADP+ <=> Hydroxypyruvate + NADPH + H+ (R01392, EC 1.1.1.79, 1.1.1.81). Catalysed by glyoxylate/hydroxypyruvate reductase: ghrA.
9) D-Glycerate <=> 3-Phospho-D-glycerate. ATP + D-Glycerate <=> ADP + 3-Phospho-D-glycerate (R01514, EC 2.7.1.31). Catalysed by D-glycerate 3-kinase: NEJAP_3123.
10) From the product of step 7: Glycine <=> Ammonia. Glycine + Tetrahydrofolate + NAD+ <=> 5,10-Methylenetetrahydrofolate + Ammonia + CO2 + NADH + H+ (R01221, EC 1.4.1.27). Catalysed by glycine cleavage system P protein (glycine dehydrogenase): gcvP (NEJAP_2658); dihydrolipoyl dehydrogenase: lpd (NEJAP_2385); glycine cleavage system T protein (aminomethyltransferase): NEJAP_2663, NEJAP_3448.

## Lysine biosynthesis, DAP aminotransferase pathway, aspartate => lysine (module M00527, partly present)
1) L-Aspartate <=> 4-Phospho-L-aspartate. Reaction R00480 (lysC), as in step 1 of module M00018.
2) 4-Phospho-L-aspartate <=> L-Aspartate 4-semialdehyde. Reaction R02291 (NEJAP_1472, NEJAP_1473), as in step 2 of module M00018.
3) L-Aspartate 4-semialdehyde <=> (2S,4S)-4-Hydroxy-2,3,4,5-tetrahydrodipicolinate. L-Aspartate 4-semialdehyde + Pyruvate <=> (2S,4S)-4-Hydroxy-2,3,4,5-tetrahydrodipicolinate + H2O (R10147, EC 4.3.3.7). Catalysed by 4-hydroxy-tetrahydrodipicolinate synthase: dapA (NEJAP_2094).
4) (2S,4S)-4-Hydroxy-2,3,4,5-tetrahydrodipicolinate <=> 2,3,4,5-Tetrahydrodipicolinate. 2,3,4,5-Tetrahydrodipicolinate + NAD+ + H2O <=> (2S,4S)-4-Hydroxy-2,3,4,5-tetrahydrodipicolinate + NADH + H+ (R04198, EC 1.17.1.8). Catalysed by 4-hydroxy-tetrahydrodipicolinate reductase: dapB (NEJAP_0459). Alternatively: 2,3,4,5-Tetrahydrodipicolinate + NADP+ + H2O <=> (2S,4S)-4-Hydroxy-2,3,4,5-tetrahydrodipicolinate + NADPH + H+ (R04199, EC 1.17.1.8). Catalysed by 4-hydroxy-tetrahydrodipicolinate reductase: dapB.
5) 2,3,4,5-Tetrahydrodipicolinate <=> LL-2,6-Diaminoheptanedioate. Reaction R07613.
6) LL-2,6-Diaminoheptanedioate <=> meso-2,6-Diaminoheptanedioate (R02735, EC 5.1.1.7). Catalysed by diaminopimelate epimerase: dapF (NEJAP_0267).
7) meso-2,6-Diaminoheptanedioate <=> L-Lysine. meso-2,6-Diaminoheptanedioate <=> L-Lysine + CO2 (R00451, EC 4.1.1.20). Catalysed by diaminopimelate decarboxylase: NEJAP_0010, NEJAP_0266, NEJAP_0816.

## C5 isoprenoid biosynthesis, mevalonate pathway (module M00095, partly present)
1) Acetyl-CoA <=> Acetoacetyl-CoA. 2 Acetyl-CoA <=> CoA + Acetoacetyl-CoA (R00238, EC 2.3.1.16, 2.3.1.9). Catalysed by acetyl-CoA C-acetyltransferase: NEJAP_1124, NEJAP_1701, NEJAP_3607; acetyl-CoA acyltransferase: NEJAP_3183.
2) Acetoacetyl-CoA + Acetyl-CoA <=> (S)-3-Hydroxy-3-methylglutaryl-CoA. (S)-3-Hydroxy-3-methylglutaryl-CoA + CoA <=> Acetyl-CoA + H2O + Acetoacetyl-CoA (R01978, EC 2.3.3.10). Catalysed by hydroxymethylglutaryl-CoA synthase: NEJAP_2669.
3) (S)-3-Hydroxy-3-methylglutaryl-CoA <=> (R)-Mevalonate. (R)-Mevalonate + CoA + 2 NADP+ <=> (S)-3-Hydroxy-3-methylglutaryl-CoA + 2 NADPH + 2 H+ (R02082, EC 1.1.1.34). Catalysed by hydroxymethylglutaryl-CoA reductase (NADPH): NEJAP_2671.
4) (R)-Mevalonate <=> (R)-5-Phosphomevalonate. ATP + (R)-Mevalonate <=> ADP + (R)-5-Phosphomevalonate (R02245, EC 2.7.1.36). Catalysed by mevalonate kinase: NEJAP_2667, NEJAP_2668.
5) (R)-5-Phosphomevalonate <=> (R)-5-Diphosphomevalonate. Reaction R03245.
6) (R)-5-Diphosphomevalonate <=> Isopentenyl diphosphate. ATP + (R)-5-Diphosphomevalonate <=> ADP + Orthophosphate + Isopentenyl diphosphate + CO2 (R01121, EC 4.1.1.33). Catalysed by diphosphomevalonate decarboxylase: mvaD (NEJAP_2666).
7) Isopentenyl diphosphate <=> Dimethylallyl diphosphate (R01123, EC 5.3.3.2). Catalysed by isopentenyl-diphosphate Delta-isomerase: idi (NEJAP_2670).

## Ornithine-ammonia cycle (module M00978, partly present)
1) Ammonia <=> L-Glutamine. ATP + L-Glutamate + Ammonia <=> ADP + Orthophosphate + L-Glutamine (R00253, EC 6.3.1.2). Catalysed by glutamine synthetase: NEJAP_0623, NEJAP_0632, NEJAP_1815, NEJAP_3323.
2) L-Glutamine <=> Carbamoyl phosphate. 2 ATP + L-Glutamine + HCO3- + H2O <=> 2 ADP + Orthophosphate + L-Glutamate + Carbamoyl phosphate (R00575, EC 6.3.5.5). Catalysed by carbamoyl-phosphate synthase large subunit: carB (NEJAP_3627); carbamoyl-phosphate synthase small subunit: carA (NEJAP_3628).
3) Carbamoyl phosphate <=> L-Citrulline. Carbamoyl phosphate + L-Ornithine <=> Orthophosphate + L-Citrulline (R01398, EC 2.1.3.3). Catalysed by ornithine carbamoyltransferase: argF (NEJAP_2684).
4) L-Citrulline <=> N-(L-Arginino)succinate. ATP + L-Citrulline + L-Aspartate <=> AMP + Diphosphate + N-(L-Arginino)succinate (R01954, EC 6.3.4.5). Catalysed by argininosuccinate synthase: argG (NEJAP_2678).
5) N-(L-Arginino)succinate <=> L-Arginine. N-(L-Arginino)succinate <=> Fumarate + L-Arginine (R01086, EC 4.3.2.1). Catalysed by argininosuccinate lyase: argH (NEJAP_3461).
6) L-Arginine <=> CO2 + Ammonia. Reaction R13308.

## Pantothenate biosynthesis, valine/L-aspartate => pantothenate (module M00119, partly present)
1) L-Valine <=> 3-Methyl-2-oxobutanoic acid. Reaction R01214 (ilvE), as in step 5 of module M00019.
2) 3-Methyl-2-oxobutanoic acid <=> 2-Dehydropantoate. 5,10-Methylenetetrahydrofolate + 3-Methyl-2-oxobutanoic acid + H2O <=> Tetrahydrofolate + 2-Dehydropantoate (R01226, EC 2.1.2.11). Catalysed by 3-methyl-2-oxobutanoate hydroxymethyltransferase: panB (NEJAP_3605).
3) 2-Dehydropantoate <=> (R)-Pantoate. (R)-Pantoate + NADP+ <=> 2-Dehydropantoate + NADPH + H+ (R02472, EC 1.1.1.169). Catalysed by 2-dehydropantoate 2-reductase: panE (NEJAP_2738).
4) New starting compound: L-Aspartate <=> beta-Alanine. Reaction R00489.
5) (R)-Pantoate + beta-Alanine <=> Pantothenate. ATP + (R)-Pantoate + beta-Alanine <=> AMP + Diphosphate + Pantothenate (R02473, EC 6.3.2.1). Catalysed by pantoate--beta-alanine ligase: panC (NEJAP_3606).

## Tyrosine biosynthesis, chorismate => arogenate => tyrosine (module M00040, partly present)
1) Chorismate <=> Prephenate (R01715, EC 5.4.99.5). Catalysed by chorismate mutase / prephenate dehydratase: pheA (NEJAP_0885).
2) Prephenate <=> L-Arogenate. Reaction R01731.
3) L-Arogenate <=> L-Tyrosine. L-Arogenate + NAD+ <=> L-Tyrosine + CO2 + NADH + H+ (R00732, EC 1.3.1.43). Catalysed by cyclohexadieny/prephenate dehydrogenase / 3-phosphoshikimate 1-carboxyvinyltransferase: NEJAP_0886.

## Further reactions
  3-Oxo-OPC8-CoA <=> OPC6-CoA. OPC6-CoA + Acetyl-CoA <=> CoA + 3-Oxo-OPC8-CoA (R07891, EC 2.3.1.16). Catalysed by acetyl-CoA acyltransferase: NEJAP_3183.
  3-Oxo-OPC6-CoA <=> OPC4-CoA. OPC4-CoA + Acetyl-CoA <=> CoA + 3-Oxo-OPC6-CoA (R07895, EC 2.3.1.16). Catalysed by acetyl-CoA acyltransferase: NEJAP_3183.
  3-Oxo-OPC4-CoA <=> (+)-7-Isojasmonic acid CoA. (+)-7-Isojasmonic acid CoA + Acetyl-CoA <=> CoA + 3-Oxo-OPC4-CoA (R07899, EC 2.3.1.16). Catalysed by acetyl-CoA acyltransferase: NEJAP_3183.
  trans-Anhydromevalonate 5-phosphate <=> Isopentenyl phosphate. trans-Anhydromevalonate 5-phosphate <=> Isopentenyl phosphate + CO2 (R12895, EC 4.1.1.126). Catalysed by flavin prenyltransferase: ubiX.
  (5S,6S)-6-Amino-5-hydroxycyclohexa-1,3-diene-1-carboxylate <=> (1R,6S)-6-Amino-5-oxocyclohex-2-ene-1-carboxylate (R09707, EC 5.3.3.17). Catalysed by trans-2,3-dihydro-3-hydroxyanthranilate isomerase: NEJAP_1320.
  1,4-Dihydroxy-2-naphthoate + all-trans-Polyprenyl diphosphate <=> Demethylmenaquinol. all-trans-Polyprenyl diphosphate + 1,4-Dihydroxy-2-naphthoate <=> Demethylmenaquinol + Diphosphate + CO2 (R10757, EC 2.5.1.74). Catalysed by 1,4-dihydroxy-2-naphthoate polyprenyltransferase: menA (NEJAP_2717).
  Demethylmenaquinol <=> Menaquinol. Demethylmenaquinol + S-Adenosyl-L-methionine <=> Menaquinol + S-Adenosyl-L-homocysteine (R09736, EC 2.1.1.163). Catalysed by demethylmenaquinone methyltransferase / 2-methoxy-6-polyprenyl-1,4-benzoquinol methylase: ubiE.
  D-Mannose 6-phosphate <=> D-Mannose 1-phosphate (R01818, EC 5.4.2.8). Catalysed by phosphomannomutase / phosphoglucomutase: pmm-pgm (NEJAP_3309).
  D-Mannose 1-phosphate <=> GDP-mannose. GTP + D-Mannose 1-phosphate <=> Diphosphate + GDP-mannose (R00885, EC 2.7.7.13). Catalysed by mannose-1-phosphate guanylyltransferase: manC (NEJAP_0919).
  D-Glyceraldehyde 3-phosphate + Pyruvate <=> 1-Deoxy-D-xylulose 5-phosphate. Pyruvate + D-Glyceraldehyde 3-phosphate <=> 1-Deoxy-D-xylulose 5-phosphate + CO2 (R05636, EC 2.2.1.7). Catalysed by 1-deoxy-D-xylulose-5-phosphate synthase: dxs (NEJAP_0405).
  Anthraniloyl-CoA <=> 2-Methylquinolin-4-ol. Anthraniloyl-CoA + 2 Malonyl-CoA <=> 2-Methylquinolin-4-ol + 3 CO2 + 3 CoA (R12049, EC 2.3.1.-). Catalysed by acyl carrier protein: acpP (NEJAP_1354).
  Indoleglycerol phosphate <=> Indole. Indoleglycerol phosphate <=> Indole + D-Glyceraldehyde 3-phosphate (R02340, EC 4.2.1.20). Catalysed by tryptophan synthase alpha chain: NEJAP_1478, NEJAP_2103; tryptophan synthase beta chain: NEJAP_1241, NEJAP_1477, NEJAP_2102.
  L-Methionine <=> S-Adenosyl-L-methionine. Orthophosphate + Diphosphate + S-Adenosyl-L-methionine <=> ATP + L-Methionine + H2O (R00177, EC 2.5.1.6). Catalysed by S-adenosylmethionine synthetase: metK (NEJAP_0291).
  dTDP-4-dehydro-beta-L-rhamnose <=> dTDP-L-rhamnose. dTDP-L-rhamnose + NADP+ <=> dTDP-4-dehydro-beta-L-rhamnose + NADPH + H+ (R02777, EC 1.1.1.133). Catalysed by dTDP-4-dehydrorhamnose reductase: rfbD (NEJAP_3386).
  Prephenate <=> Phenylpyruvate. Prephenate <=> Phenylpyruvate + H2O + CO2 (R01373, EC 4.2.1.51). Catalysed by prephenate dehydratase: pheA2 (NEJAP_2291); chorismate mutase / prephenate dehydratase: pheA.
  Phenylpyruvate <=> L-Phenylalanine. L-Phenylalanine + 2-Oxoglutarate <=> Phenylpyruvate + L-Glutamate (R00694, EC 2.6.1.1, 2.6.1.9). Catalysed by aspartate aminotransferase: aspB (NEJAP_2562); aspartate aminotransferase: NEJAP_1232; histidinol-phosphate aminotransferase: hisC.
  L-Arogenate <=> L-Phenylalanine. L-Arogenate <=> L-Phenylalanine + H2O + CO2 (R00691, EC 4.2.1.51). Catalysed by prephenate dehydratase: pheA2; chorismate mutase / prephenate dehydratase: pheA.
  L-Glutamate + L-Cysteine => gamma-L-Glutamyl-L-cysteine. ATP + L-Glutamate + L-Cysteine <=> ADP + Orthophosphate + gamma-L-Glutamyl-L-cysteine (R00894, EC 6.3.2.2). Catalysed by glutamate---cysteine ligase: gshA (NEJAP_3502).
  trans,trans-Farnesyl diphosphate <=> di-trans,poly-cis-Undecaprenyl diphosphate. trans,trans-Farnesyl diphosphate + 8 Isopentenyl diphosphate <=> di-trans,poly-cis-Undecaprenyl diphosphate + 8 Diphosphate (R06447, EC 2.5.1.31). Catalysed by undecaprenyl diphosphate synthase: uppS (NEJAP_0576).
